# De Novo Triacylglycerol Biosynthesis TG(24:1(15Z)/16:0/18:3(6Z,9Z,12Z)) (SMP0023805, PW024680)

Organism: Homo sapiens
Category: Metabolite Pathway / Metabolic

## Description
A triglyceride (TG, triacylglycerol, TAG, or triacylglyceride) is an ester derived from glycerol and three fatty acids. Triglycerides are the main constituents of body fat in humans and other animals, as well as vegetable fat. They are also present in the blood to enable the bidirectional transference of adipose fat and blood glucose from the liver, and are a major component of human skin oils. (Wikipedia) De novo biosynthesis of triglycerides is also known as the phosphatidic acid pathway, and it is mainly associated with the liver and adipose tissue. All membrane-localized enzymes are coloured dark green in the image. First, dihydroxyacetone phosphate (or glycerone phosphate) from glycolysis is used by the cytosolic enzyme glycerol-3-phosphate dehydrogenase [NAD(+)] to synthesize sn-glycerol 3-phosphate. Second, the mitochondrial outer membrane enzyme glycerol-3-phosphate acyltransferase esterifies an acyl-group to the sn-1 position of sn-glycerol 3-phosphate to form 1-acyl-sn-glycerol 3-phosphate (lysophosphatidic acid or LPA). The next three steps are localized to the endoplasmic reticulum membrane. The enzyme 1-acyl-sn-glycerol-3-phosphate acyltransferase converts LPA into phosphatidic acid (1,2-diacyl-sn-glycerol 3-phosphate) by esterifying an acyl-group to the sn-2 position of the glycerol backbone. Next, magnesium-dependent phosphatidate phosphatase catalyzes the conversion of phosphatidic acid into diacylglycerol. Last, the enzyme diacylglycerol O-acyltransferase synthesizes triacylglycerol from diacylglycerol and a fatty acyl-CoA.

## Proteins
Glycerol-3-phosphate acyltransferase 1, mitochondrial (GPAM, Q9HCL2); Glycerol-3-phosphate dehydrogenase [NAD(+)], cytoplasmic (GPD1, P21695); 1-acyl-sn-glycerol-3-phosphate acyltransferase alpha (AGPAT1, Q99943); Diacylglycerol O-acyltransferase 1 (DGAT1, O75907); Phosphatidate phosphatase LPIN1 (LPIN1, Q14693)

## Metabolites
Coenzyme A; DG(24:1(15Z)/16:0/0:0); Dihydroxyacetone phosphate; Glycerol 3-phosphate; Hydrogen Ion; LPA(24:1(15Z)/0:0); NAD; NADH; Nervonoyl-CoA; PA(24:1(15Z)/16:0); Palmityl-CoA; Phosphate; TG(24:1(15Z)/16:0/18:3(6Z,9Z,12Z)); Water; gamma-Linolenoyl-CoA

## Reactions and transport
1. NADH + Dihydroxyacetone phosphate + Hydrogen Ion => NAD + Glycerol 3-phosphate; catalyst: Glycerol-3-phosphate dehydrogenase [NAD(+)], cytoplasmic (GPD1)
2. Nervonoyl-CoA + Glycerol 3-phosphate => Coenzyme A + LPA(24:1(15Z)/0:0); catalyst: Glycerol-3-phosphate acyltransferase 1, mitochondrial (GPAM)
3. Palmityl-CoA + LPA(24:1(15Z)/0:0) => Coenzyme A + PA(24:1(15Z)/16:0); catalyst: 1-acyl-sn-glycerol-3-phosphate acyltransferase alpha (AGPAT1)
4. Water + PA(24:1(15Z)/16:0) => DG(24:1(15Z)/16:0/0:0) + Phosphate; catalyst: Phosphatidate phosphatase LPIN1 (LPIN1)
5. DG(24:1(15Z)/16:0/0:0) + gamma-Linolenoyl-CoA => Coenzyme A + TG(24:1(15Z)/16:0/18:3(6Z,9Z,12Z)); catalyst: Diacylglycerol O-acyltransferase 1 (DGAT1)

## Linked pathways
Glycolysis via Dihydroxyacetone phosphate

## References
PMID 18238778, PMID 21873652, PMID 16214399, PMID 8944226, PMID 24549054, PMID 7772607, PMID 14702039, PMID 17974005